Sulfur cycle - Xanthomonas phaseoli
KEGG pathway xph01320
Organism: Xanthomonas phaseoli (Prokaryotes > Bacteria > other Gammaproteobacteria > Xanthomonas)
Genes are placed on KEGG's reference pathway by orthology. The organism may not use every step.
Class: Pathway map

Assimilatory sulfate reduction, sulfate => H2S (module M00176, complete in this genome):
(1) Sulfate => Adenylyl sulfate. ATP + Sulfate <=> Diphosphate + Adenylyl sulfate (R00529, EC 2.7.7.4). Catalysed by bifunctional enzyme CysN/CysC: cysN (XppCFBP6546_17620); sulfate adenylyltransferase subunit 2: cysD (XppCFBP6546_17615).
(2) Adenylyl sulfate => 3'-Phosphoadenylyl sulfate. ATP + Adenylyl sulfate <=> ADP + 3'-Phosphoadenylyl sulfate (R00509, EC 2.7.1.25). Catalysed by bifunctional enzyme CysN/CysC: cysN.
(3) 3'-Phosphoadenylyl sulfate => Sulfite. Thioredoxin + 3'-Phosphoadenylyl sulfate <=> Thioredoxin disulfide + Sulfite + Adenosine 3',5'-bisphosphate (R02021, EC 1.8.4.8). Catalysed by phosphoadenosine phosphosulfate reductase: XppCFBP6546P_17600 (XppCFBP6546_17600).
(4) Sulfite => Hydrogen sulfide. Hydrogen sulfide + 3 NADP+ + 3 H2O <=> Sulfite + 3 NADPH + 3 H+ (R00858, EC 1.8.1.2). Catalysed by sulfite reductase (NADPH) flavoprotein alpha-component: XppCFBP6546P_14290 (XppCFBP6546_14290), XppCFBP6546P_17610 (XppCFBP6546_17610), XppCFBP6546P_21165 (XppCFBP6546_21165); sulfite reductase (NADPH) hemoprotein beta-component: cysI (XppCFBP6546_17605).

Further reactions:
Hydrogen sulfide => L-Cysteine. O-Acetyl-L-serine + Hydrogen sulfide <=> L-Cysteine + Acetate (R00897, EC 2.5.1.47). Catalysed by cysteine synthase: XppCFBP6546P_16195 (XppCFBP6546_16195), cysK (XppCFBP6546_17555).

Modules complete in this genome:
Assimilatory sulfate reduction, sulfate => H2S (M00176)
